Generated by homology with MetaCyc database (JunGeng/Microbiota-D3): folate transformations I
Organism: Intestinibacter bartlettii DSM 16795
7 reactions and 8 genes.

- 5-METHYL-THF-GLU-N + L-homocysteine → L-methionine + H4PteGlun in the system. cob(I)alamin-dependent methionine synthase (EC 2.1.1.13), encoded by WP_039905167.1. Rhea 11173; KEGG R00946.
- L-serine + H4PteGlun ⇌ glycine + (-)CH2H4folate + H2O in the system. serine hydroxymethyltransferase;5,10-methylenetetrahydrofolate:glycine hydroxymethyltransferase (EC 2.1.2.1), encoded by glyA. Rhea 15484; KEGG R00945.
- glycine + NAD+ + H4PteGlun ⇌ ammonium + CO2 + (-)CH2H4folate + NADH in the system. gcv system;glycine decarboxylase;glycine cleavage complex, encoded by gcvH. Rhea 27761; KEGG R01221.
- (-)CH2H4folate + NADH + H+ → 5-METHYL-THF-GLU-N + NAD+ in the system. 5,10-methylenetetrahydrofolate reductase;methylene tetrahydrofolate reductase (EC 1.5.1.20), encoded by NQ514_RS13100. KEGG R07168.
- (-)CH2H4folate + NADP+ ⇌ 5-10-METHENYL-THF-GLU-N + NADPH in the system. NADP-dependent methylene tetrahydrofolate dehydrogenase;NADP+-dependent methylenetetrahydrofolate dehydrogenase;NADP-dependent methylenetetrahydrofolate dehydrogenase;5,10-methylenetetrahydrofolate:NADP+ oxidoreductase (EC 1.5.1.5), encoded by NQ514_RS13110. Rhea 22815; KEGG R01220.
- 5-10-METHENYL-THF-GLU-N + H2O ⇌ FORMYL-THF-GLU-N + H+ in the system. methenyl tetrahydrofolate cyclohydrolase;methenyltetrahydrofolate cyclohydrolase;5,10-methenyltetrahydrofolate 5-hydrolase (decyclizing);5,10-methenyl-tetrahydropteroyl-[gamma-Glu] 5-hydrolase (decyclizing) (EC 3.5.4.9), encoded by NQ514_RS05495 or NQ514_RS13110 or NQ514_RS13115. Rhea 23703; KEGG R01655.
- ATP + formate + H4PteGlun ⇌ ADP + FORMYL-THF-GLU-N + phosphate in the system. formate--tetrahydrofolate ligase;formate:tetrahydrofolate ligase;formyltetrahydrofolate synthetase;formate:tetrahydropteroylpolyglutamate ligase;formate-tetrahydrofolate ligase (EC 6.3.4.3), encoded by NQ514_RS04830. Rhea 20224; KEGG R00943.

Genes: WP_039905167.1, glyA, gcvH, NQ514_RS04830, NQ514_RS13100, NQ514_RS13110, NQ514_RS05495, NQ514_RS13115